One subsystem of iNJ661v_SBML_xml (Fxe/biomodels), a genome-scale metabolic model of Mycobacterium tuberculosis H37Rv: 58 reactions and 43 genes.

reaction | equation | compartment | EC | gene rule | PMID
4 Hydroxy L threonine synthase | H2O + O-Phospho-4-hydroxy-L-threonine -> 4-Hydroxy-L-threonine + Phosphate | cytoplasm | 4.2.3, 4.2.3.1 | thrC [Rv1295] | -
Adenosyl cobinamide phosphate guanyltransferase | Adenosyl-cobinamide-phosphate + GTP + H -> Adenosine-GDP-cobinamide + Diphosphate | cytoplasm | 2.7.7.62 | cobU [Rv0254c] | -
adenosylcobinamide phosphate synthase | adenosyl-cobyric-acid + 1-Aminopropan-2-ol + ATP -> Adenosyl-cobinamide + ADP + H + Phosphate | cytoplasm | 6.3.1.10 | cobD [Rv2236c] | -
4 amino 5 hydroxymethyl 2 methylpyrimidine synthetase | 5-amino-1-5-phospho-D-ribosyl-imidazole + 2 H -> 4-Amino-5-hydroxymethyl-2-methylpyrimidine + Glycolaldehyde + Phosphate | cytoplasm | - | thiC [Rv0423c] | -
hydroxymethylpyrimidine kinase ATP | 4-Amino-5-hydroxymethyl-2-methylpyrimidine + ATP -> 4-Amino-2-methyl-5-phosphomethylpyrimidine + ADP + H | cytoplasm | 2.7.1.49 | thiD [Rv0422c] | -
hydroxymethylpyrimidine kinase CTP | 4-Amino-5-hydroxymethyl-2-methylpyrimidine + CTP -> 4-Amino-2-methyl-5-phosphomethylpyrimidine + CDP + H | cytoplasm | - | thiD [Rv0422c] | -
hydroxymethylpyrimidine kinase UTP | 4-Amino-5-hydroxymethyl-2-methylpyrimidine + UTP -> 4-Amino-2-methyl-5-phosphomethylpyrimidine + H + UDP | cytoplasm | - | thiD [Rv0422c] | -
hydroxymethylpyrimidine kinase GTP | 4-Amino-5-hydroxymethyl-2-methylpyrimidine + GTP -> 4-Amino-2-methyl-5-phosphomethylpyrimidine + GDP + H | cytoplasm | - | thiD [Rv0422c] | -
Alanyl tRNA synthetase | L-Alanine + ATP + tRNA-Ala -> L-Alanyl-tRNA-Ala + AMP + Diphosphate | cytoplasm | 6.1.1.7 | gltS [Rv2992c] | -
3 4 Dihydroxy 2 butanone 4 phosphate synthase | D-Ribulose-5-phosphate -> 3-4-dihydroxy-2-butanone-4-phosphate + Formate + H | cytoplasm | 4.1.99.12 | - | -
formate tetrahydrofolate ligase | ATP + Formate + 5-6-7-8-Tetrahydrofolate <-> 10-Formyltetrahydrofolate + ADP + Phosphate | cytoplasm | - | - | -
Methionyl tRNA formyltransferase | 10-Formyltetrahydrofolate + L-Methionyl-tRNA-Met -> N-Formylmethionyl-tRNA + H + 5-6-7-8-Tetrahydrofolate | cytoplasm | 2.1.2.9 | fmt [Rv1406] | -
folate reductase | Folate + Nicotinamide-adenine-dinucleotide-phosphate-reduced -> 7-8-Dihydrofolate + Nicotinamide-adenine-dinucleotide-phosphate | cytoplasm | 1.5.1.3 | dfrA [Rv2763c] | -
aminomethyltransferase | 5-Formyltetrahydrofolate + H <-> H2O + 5-10-Methenyltetrahydrofolate | cytoplasm | - | gcvT [Rv2211c] | -
methylenetetrahydrofolate dehydrogenase NAD | 5-10-Methylenetetrahydrofolate + Nicotinamide-adenine-dinucleotide <-> 5-10-Methenyltetrahydrofolate + Nicotinamide-adenine-dinucleotide-reduced | cytoplasm | 1.5.1.15 | folD [Rv3356c] | -
cob II yrinic acid a c diamide reductase | 2 Cob-II-yrinate-a-c-diamide + Nicotinamide-adenine-dinucleotide-reduced -> 2 Cob-I-yrinate-a-c-diamide + H + Nicotinamide-adenine-dinucleotide | cytoplasm | - | Rv0306 | -
cob I yrinic acid a c diamide adenosyltransferase | ATP + Cob-I-yrinate-a-c-diamide + H -> Adenosyl-cobyrinate-diamide + Inorganic-triphosphate | cytoplasm | 2.5.1.17 | cobO [Rv2849c] | -
Erythrose 4 phosphate dehydrogenase | D-Erythrose-4-phosphate + H2O + Nicotinamide-adenine-dinucleotide <-> 4-Phospho-D-erythronate + 2 H + Nicotinamide-adenine-dinucleotide-reduced | cytoplasm | 1.2.1.72 | - | -
Erythronate 4 phosphate 4per dehydrogenase | 4-Phospho-D-erythronate + Nicotinamide-adenine-dinucleotide <-> H + Nicotinamide-adenine-dinucleotide-reduced + 2-Oxo-3-hydroxy-4-phosphobutanoate | cytoplasm | 1.1.1.290 | - | -
1 hydroxy 2 methyl 2 E butenyl 4 diphosphate reductase dmpp | 1-hydroxy-2-methyl-2-E-butenyl-4-diphosphate + H + Nicotinamide-adenine-dinucleotide-reduced -> Dimethylallyl-diphosphate + H2O + Nicotinamide-adenine-dinucleotide | cytoplasm | 1.17.1.2 | - | -
dimethylallyltranstransferase | Dimethylallyl-diphosphate + Isopentenyl-diphosphate -> Geranyl-diphosphate + Diphosphate | cytoplasm | 2.5.1.1 | idsA1 [Rv3398c] | -
glycerol 3 phosphate dehydrogenase NAD | Glycerol-3-phosphate + Nicotinamide-adenine-dinucleotide <-> Dihydroxyacetone-phosphate + H + Nicotinamide-adenine-dinucleotide-reduced | cytoplasm | 1.1.1.8, 1.1.1.94 | gpdA1 [Rv0564c] or glpD1 [Rv2249c] or gpdA2 [Rv2982c] or glpD2 [Rv3302c] | -
nitrite Reductase NADH | 5 H + 3 Nicotinamide-adenine-dinucleotide-reduced + Nitrite -> 2 H2O + 3 Nicotinamide-adenine-dinucleotide + Ammonium | cytoplasm | 1.7.1.15, 1.7.1.4 | nirB [Rv0252] and nirD [Rv0253] and sirA [Rv2391] | -
sirohydrochlorin dehydrogenase NAD | dihydrosirohydrochlorin + Nicotinamide-adenine-dinucleotide -> H + Nicotinamide-adenine-dinucleotide-reduced + sirohydrochlorin | cytoplasm | 1.3.1.76 | cysG [Rv2847c] | -
nitrite reductase NADH | 4 H + 3 Nicotinamide-adenine-dinucleotide-reduced + Nitrite -> H2O + 3 Nicotinamide-adenine-dinucleotide + Ammonium-hydroxide | cytoplasm | - | nirB [Rv0252] and nirD [Rv0253] and sirA [Rv2391] | -
sirohydrochlorin dehydrogenase NAD | Nicotinamide-adenine-dinucleotide + Precorrin-2 -> H + Nicotinamide-adenine-dinucleotide-reduced + sirohydrochlorin-2 | cytoplasm | - | cysG [Rv2847c] | -
sirohydrochlorin ferrochetalase | Fe2 + sirohydrochlorin-2 -> 2 H + Siroheme | cytoplasm | - | cysG [Rv2847c] | -
5 formethyltetrahydrofolate cyclo ligase | 5-Formyltetrahydrofolate + ATP -> ADP + 5-10-Methenyltetrahydrofolate + Phosphate | cytoplasm | 6.3.3.2 | - | -
GTP cyclohydrolase II 25drapp | GTP + 3 H2O -> 2-5-Diamino-6-ribosylamino-4-3H-pyrimidinone-5-phosphate + Formate + 2 H + Diphosphate | cytoplasm | 3.5.4.25 | - | -
Mg protoporphyrin IX magnesium lyase | ATP + H2O + magnesium + Protoporphyrin <-> ADP + 3 H + Magnesium-protoporphyrin + Phosphate | cytoplasm | 6.6.1.1 | Rv0958 | -
Nitrate reductase Ubiquinol 8 | 2 H [cytoplasm] + Nitrate [cytoplasm] + Ubiquinol-8 [cytoplasm] -> H2O [cytoplasm] + 2 H [extracellular] + Nitrite [cytoplasm] + Ubiquinone-8 [cytoplasm] | several | - | narG [Rv1161] and narH [Rv1162] and narJ [Rv1163] and narI [Rv1164] | -
nitrite reductase NADPH | 4 H + 3 Nicotinamide-adenine-dinucleotide-phosphate-reduced + Nitrite -> H2O + 3 Nicotinamide-adenine-dinucleotide-phosphate + Ammonium-hydroxide | cytoplasm | 1.7.1.4 | nirB [Rv0252] and nirD [Rv0253] and sirA [Rv2391] | -
Nitrate reductase Menaquinol 8 | 2 H [cytoplasm] + Menaquinol-8 [cytoplasm] + Nitrate [cytoplasm] -> H2O [cytoplasm] + 2 H [extracellular] + Menaquinone-8 [cytoplasm] + Nitrite [cytoplasm] | several | - | narG [Rv1161] and narH [Rv1162] and narJ [Rv1163] and narI [Rv1164] | -
Octaprenyl pyrophosphate synthase | Farnesyl-diphosphate + 5 Isopentenyl-diphosphate -> all-trans-Octaprenyl-diphosphate + 5 Diphosphate | cytoplasm | 2.5.1.90 | - | -
precorrin 2 C20 methyltransferase | S-Adenosyl-L-methionine + dihydrosirohydrochlorin -> S-Adenosyl-L-homocysteine + H + Precorrin-3-A | cytoplasm | 2.1.1.130 | cobIJ [Rv2066] | -
Precorrin 3A Oxygen Precorrin 3B | H + 0.5 O2 + Precorrin-3-A -> Precorrin-3B | cytoplasm | - | cobG [Rv2064] | -
precorrin 3B C17 methyltransferase | S-Adenosyl-L-methionine + Precorrin-3B -> S-Adenosyl-L-homocysteine + 3 H + Precorrin-4 | cytoplasm | 2.1.1.131 | cobIJ [Rv2066] | -
precorrin 4 C11 methyltransferase | S-Adenosyl-L-methionine + Precorrin-4 -> S-Adenosyl-L-homocysteine + H + Precorrin-5 | cytoplasm | 2.1.1.133 | cobM [Rv2071c] | -
Precorrin 5 Precorrin 6X | S-Adenosyl-L-methionine + H2O + Precorrin-5 -> Acetate + S-Adenosyl-L-homocysteine + H + Precorrin-6A | cytoplasm | 2.1.1.152 | - | -
precorrin 6A reductase | H + Nicotinamide-adenine-dinucleotide-phosphate-reduced + Precorrin-6A -> Nicotinamide-adenine-dinucleotide-phosphate + Precorrin-6B | cytoplasm | 1.3.1.54 | cobK [Rv2070c] | -
precorrin 6Y C5 15 methyltransferase decarboxylating | 2 S-Adenosyl-L-methionine + Precorrin-6B -> 2 S-Adenosyl-L-homocysteine + CO2 + 2 H + Precorrin-8 | cytoplasm | 2.1.1.132 | cobL [Rv2072c] | -
precorrin 8X methylmutase | H + Precorrin-8 -> Hydrogenobyrinate | cytoplasm | 5.4.99.61 | cobH [Rv2065] | -
Hydrogenobyrinate  Hydrogenobyrinate a c diamide | 2 ATP + 2 L-Glutamine + H2O + Hydrogenobyrinate -> 2 ADP + 2 L-Glutamate + H + Hydrogenobyrinate-a-c-diamide + Diphosphate | cytoplasm | - | cobB [Rv2848c] | -
Glutamyl tRNA synthetase | ATP + L-Glutamate + tRNA-Glu -> AMP + L-Glutamyl-tRNA-Glu + Diphosphate | cytoplasm | 6.1.1, 6.1.1.17, 6.1.1.24 | gltS [Rv2992c] | -
glutamyl tRNA reductase | L-Glutamyl-tRNA-Glu + H + Nicotinamide-adenine-dinucleotide-phosphate-reduced -> L-Glutamate-1-semialdehyde + Nicotinamide-adenine-dinucleotide-phosphate + tRNA-Glu | cytoplasm | 1.2.1.70 | hemA [Rv0509] | -
pyrimidine phosphatase | 5-Amino-6-5-phosphoribitylamino-uracil + H2O -> 4-1-D-Ribitylamino-5-aminouracil + Phosphate | cytoplasm | 3.1.3.-, 3.1.3.104 | - | -
pantothenoylcysteine decarboxylase | H + N-Pantothenoylcysteine -> CO2 + Pantetheine | cytoplasm | 4.1.1.30 | coaA [Rv1092c] | -
phosphopantothenate cysteine ligase | D-4-Phosphopantothenate + CTP + L-Cysteine -> N-R-4-Phosphopantothenoyl-L-cysteine + CDP + H + Phosphate | cytoplasm | 6.3.2.5 | dfp [Rv1391] | -
phosphopantothenate cysteine ligase | D-4-Phosphopantothenate + ATP + L-Cysteine -> N-R-4-Phosphopantothenoyl-L-cysteine + AMP + H + Diphosphate | cytoplasm | 6.3.2, 6.3.2.5 | dfp [Rv1391] | -
pyridoxine oxidase | O2 + Pyridoxine <-> Hydrogen-peroxide + Pyridoxal | cytoplasm | 1.1.3.12, 1.4.3.5 | pdxH [Rv2607] | -
pyridoxal oxidase | 2 H2O + Ammonium + 0.5 O2 + Pyridoxal <-> 2 Hydrogen-peroxide + Pyridoxamine | cytoplasm | 1.4.3.5 | pdxH [Rv2607] | -
alpha ribazole 5 phosphate phosphatase | N1-5-Phospho-alpha-D-ribosyl-5-6-dimethylbenzimidazole + H2O -> Phosphate + N1-alpha-D-ribosyl-5-6-dimethylbenzimidazole | cytoplasm | 3.1.3.73 | Rv3113 | -
2 succinyl 6 hydroxy 2 4 cyclohexadiene 1 carboxylate synthase | Isochorismate + Succinic-semialdehyde -> 2-Succinyl-6-hydroxy-2-4-cyclohexadiene-1-carboxylate + Pyruvate | cytoplasm | - | menD [Rv0555] | -
superoxide dismutase | 2 H + 2 Superoxide-anion -> Hydrogen-peroxide + O2 | cytoplasm | 1.15.1.1 | katG [Rv1908c] or sodA [Rv3846] or sodC [Rv0432] | -
thiamin diphosphatase | 2 H2O + Thiamine-diphosphate -> H + 2 Phosphate + Thiamin | cytoplasm | 3.1.3.2 | Rv3113 | -
thiaminase | H2O + Thiamin -> 4-Amino-5-hydroxymethyl-2-methylpyrimidine + 4-Methyl-5-2-hydroxyethyl-thiazole + H | cytoplasm | 3.5.99.2 | - | -
Undecaprenyl diphosphate synthase | Farnesyl-diphosphate + 8 Isopentenyl-diphosphate -> 8 Diphosphate + Undecaprenyl-diphosphate | cytoplasm | 2.5.1, 2.5.1.31, 2.5.1. | - | -
undecaprenyl diphosphatase | H2O + Undecaprenyl-diphosphate -> H + Phosphate + Undecaprenyl-phosphate | cytoplasm | - | Rv2136c | -

Subsystem: Cofactor Metabolism